Path2Models BMID000000140471: Tyrosine metabolism
Organism: Cyanothece sp. (strain PCC 7822)
11 reactions and 13 genes.
The model assigns no subsystems; reactions are grouped by the KEGG pathway of their KEGG reaction, so a group may be only a fragment of its pathway. Arrows are two-way because the pipeline did not curate directions.

1. Succinate-semialdehyde:NADP+ oxidoreductase, EC 1.2.1.16, 1.2.1.79
   2 H(+) + succinate(2-) + NADPH <-> 4-oxobutanoate + H2O + NADP(+)  (intracellular)
   Genes: Cyan7822_4532
   KEGG R00714

2. Succinate-semialdehyde:NAD+ oxidoreductase, EC 1.2.1.16, 1.2.1.24
   2 H(+) + NADH(2-) + succinate(2-) <-> 4-oxobutanoate + H2O + NAD(+)  (intracellular)
   Genes: Cyan7822_4532
   KEGG R00713

3. 3,4-dihydroxyphenylethyleneglycol:NAD+ oxidoreductase, EC 1.1.1.1
   3,4-dihydroxyphenylethyleneglycol + NAD(+) <-> H(+) + NADH(2-) + 3,4-dihydroxymandelaldehyde  (intracellular)
   Genes: Cyan7822_1604 or Cyan7822_3027 or Cyan7822_3470
   KEGG R04880

4. 4-hydroxyphenylacetate,NADH:oxygen oxidoreductase (3-hydroxylating), EC 1.14.14.9
   H2O + (3,4-dihydroxyphenyl)acetate + NAD(+) <-> H(+) + NADH(2-) + dioxygen + 4-hydroxyphenylacetate  (intracellular)
   Genes: Cyan7822_6021
   KEGG R02698

5. 3-Hydroxyphenylacetate,NADH:oxygen oxidoreductase (3-hydroxylating), EC 1.14.14.9
   H2O + (3,4-dihydroxyphenyl)acetate + NAD(+) <-> H(+) + NADH(2-) + 3-hydroxyphenylacetate + dioxygen  (intracellular)
   Genes: Cyan7822_6021
   KEGG R03299

6. 4-Hydroxyphenylpyruvate:oxygen oxidoreductase (hydroxylating,decarboxylating), EC 1.13.11.27
   CO(2) + homogentisate <-> 3-(4-hydroxyphenyl)pyruvate + dioxygen  (intracellular)
   Genes: Cyan7822_0571 or MetaCyc_GJAC_578_MONOMER
   KEGG R02521

7. L-tyrosine:2-oxoglutarate aminotransferase, EC 2.6.1.1, 2.6.1.5, 2.6.1.57, 2.6.1.9
   2-oxoglutarate + L-tyrosine zwitterion <-> 3-(4-hydroxyphenyl)pyruvate + L-glutamate  (intracellular)
   Genes: Cyan7822_0269 or Cyan7822_5578
   KEGG R00734

8. L-Tyrosine:oxygen oxidoreductase (deaminating), EC 1.4.3.2
   H(+) + H2O + dioxygen + L-tyrosine zwitterion <-> H(+) + NH4(+) + 3-(4-hydroxyphenyl)pyruvate + hydrogen peroxide  (intracellular)
   Genes: Cyan7822_0269 or Cyan7822_5578
   KEGG R00729

9. L-tyrosine:pyruvate aminotransferase, EC 2.6.1.58
   pyruvate + L-tyrosine zwitterion <-> 3-(4-hydroxyphenyl)pyruvate + L-alanine zwitterion  (intracellular)
   Genes: Cyan7822_0269 or Cyan7822_5578
   KEGG R09254

10. Homogentisate:oxygen 1,2-oxidoreductase (decyclizing), EC 1.13.11.5
   H(+) + 4-maleylacetoacetate <-> homogentisate + dioxygen  (intracellular)
   Genes: Cyan7822_0570 or MetaCyc_GJAC_577_MONOMER
   KEGG R02519

11. 4-fumarylacetoacetate fumarylhydrolase, EC 3.7.1.2
   H2O + 4-fumarylacetoacetate(2-) <-> H(+) + acetoacetate + fumarate(2-)  (intracellular)
   Genes: Cyan7822_0573 or MetaCyc_GJAC_580_MONOMER
   KEGG R01364